Pathway: RNA polymerase - Neisseria meningitidis alpha14 (cnl strain)
KEGG pathway nmi03020
Organism: Neisseria meningitidis alpha14 (cnl strain) (Prokaryotes > Bacteria > Betaproteobacteria > Neisseria)
Projected from a reference pathway through KEGG orthologs, so not all of it need apply to this organism.
Class: Genetic Information Processing > Transcription

[Genes]
* rpoB (NMO_1906): DNA-directed RNA polymerase beta chain [K03043; EC 2.7.7.6]
* rpoC (NMO_1905): DNA-directed RNA polymerase beta' chain [K03046; EC 2.7.7.6]
* rpoA (NMO_1870): DNA-directed RNA polymerase alpha chain [K03040; EC 2.7.7.6]
* rpoZ (NMO_1480): DNA-directed RNA polymerase omega chain [K03060; EC 2.7.7.6]
